inosine 5'-phosphate degradation in an organism or community that the file does not name
Subsystem of filtered-Reactions.tbl (DriesClose/Validation-PaRMMoSaHN), a genome-scale metabolic model of an organism or community that the file does not name. It holds 11 reactions and 1 gene.

reaction | equation | compartment | EC | gene rule | PMID
Adenosine:phosphate alpha-D-ribosyltransferase | Phosphate + Adenosine <-> Adenine + Ribose 1-phosphate | cytosol | 2.4.2.1 | KMAKEL_05730 | -
Deoxyadenosine:orthophosphate ribosyltransferase | Phosphate + Deoxyadenosine <-> Adenine + deoxyribose-1-phosphate | cytosol | 2.4.2.1 | KMAKEL_05730 | -
Deoxyguanosine:orthophosphate ribosyltransferase | Phosphate + Deoxyguanosine <-> Guanine + deoxyribose-1-phosphate | cytosol | 2.4.2.1 | KMAKEL_05730 | -
guanosine:phosphate alpha-D-ribosyltransferase | Phosphate + Guanosine <-> Ribose 1-phosphate + Guanine | cytosol | 2.4.2.1 | KMAKEL_05730 | -
inosine:phosphate alpha-D-ribosyltransferase | Phosphate + Inosine <-> Ribose 1-phosphate + HYXN | cytosol | 2.4.2.1 | KMAKEL_05730 | -
Deoxyinosine:orthophosphate ribosyltransferase | Phosphate + Deoxyinosine <-> HYXN + deoxyribose-1-phosphate | cytosol | 2.4.2.1 | KMAKEL_05730 | -
deoxyuridine:orthophosphate 2-deoxy-D-ribosyltransferase | Phosphate + Deoxyuridine <-> Uracil + deoxyribose-1-phosphate | cytosol | 2.4.2.1 | KMAKEL_05730 | -
purine-nucleoside:phosphate ribosyltransferase | Phosphate + Nebularine <-> Ribose 1-phosphate + Purine | cytosol | 2.4.2.1 | KMAKEL_05730 | -
N-Ribosylnicotinamide:orthophosphate ribosyltransferase | Phosphate + N-Ribosylnicotinamide -> H+ + Ribose 1-phosphate + Nicotinamide | cytosol | 2.4.2.1 | KMAKEL_05730 | -
Nicotinate D-ribonucleoside:orthophosphate ribosyltransferase | Phosphate + Nicotinate D-ribonucleoside -> H+ + Ribose 1-phosphate + Niacin | cytosol | 2.4.2.1 | KMAKEL_05730 | -
Xanthosine:orthophosphate ribosyltransferase | Phosphate + Xanthosine -> Ribose 1-phosphate + XAN | cytosol | 2.4.2.1 | KMAKEL_05730 | -